Jerby2010_Liver_Metabolism (synthetichealth/synthea): Transport, Extracellular (part 2 of 2)
Organism: Homo sapiens
253 reactions and 132 genes.

- Retinoate [cytoplasm] ⇌ Retinoate [extracellular]. retinoic acid transport, no gene assigned.
- Sodium [extracellular] + L-Phenylalanine [extracellular] → Sodium [cytoplasm] + L-Phenylalanine [cytoplasm]. L-phenylalanine transport in via sodium symport, encoded by (SLC7A2) or (SLC38A1) or (SLC6A14) or (SLC38A2) or (SLC7A3) or (SLC38A4) or (SLC7A1).
- L-Phenylalanine [extracellular] ⇌ L-Phenylalanine [cytoplasm]. L-phenylalanine transport via diffusion (extracellular to cytosol), encoded by (SLC43A2) or (SLC16A10).
- Urate [cytoplasm] → Urate [extracellular]. urate export from cytosol, no gene assigned.
- Deoxyadenosine [extracellular] ⇌ Deoxyadenosine [cytoplasm]. deoxyadenosine transport via diffusion, no gene assigned.
- 4,17 dihydroxy estradiol [cytoplasm] ⇌ 4,17 dihydroxy estradiol [extracellular]. hydroxylated estrogen derivative transport, no gene assigned.
- Dopamine 3-O-sulfate [cytoplasm] → Dopamine 3-O-sulfate [extracellular]. Dopamine 3-0-sulfate transport (diffusion), no gene assigned.
- clupanodonic acid [extracellular] ⇌ clupanodonic acid [cytoplasm]. fatty acid transport via diffusion, no gene assigned.
- L-Methionine [extracellular] + Sodium [extracellular] → L-Methionine [cytoplasm] + Sodium [cytoplasm]. L-methionine transport in via sodium symport, encoded by (SLC38A1) or (SLC6A14) or (SLC38A2) or (SLC22A5).
- Choline [extracellular] ⇌ Choline [cytoplasm]. Choline uniport, encoded by (SLC22A2) or (SLC22A5) or (SLC22A2).
- Choline [extracellular] + Sodium [extracellular] ⇌ Choline [cytoplasm] + Sodium [cytoplasm]. choline, sodium cotransport, encoded by SLC5A7.
- Nicotinamide [extracellular] → Nicotinamide [cytoplasm]. Nicotinamide acid uptake, no gene assigned.
- Guanosine [extracellular] ⇌ Guanosine [cytoplasm]. guanosine facilated transport in cytosol, encoded by (SLC29A2) or (SLC29A1).
- 4 hydroxy debrisoquine [extracellular] ⇌ 4 hydroxy debrisoquine [cytoplasm]. xenobiotic transport, no gene assigned.
- 7-alpha,27-Dihydroxycholesterol [cytoplasm] ⇌ 7-alpha,27-Dihydroxycholesterol [extracellular]. 27 trihydroxy cholesterol transport, no gene assigned.
- tetracosatetraenoic acid n-6 [extracellular] ⇌ tetracosatetraenoic acid n-6 [cytoplasm]. fatty acid transport via diffusion, no gene assigned.
- demethylated antipyrine [extracellular] ⇌ demethylated antipyrine [cytoplasm]. xenobiotic transport, no gene assigned.
- tetradecanoate (n-C14:0) [extracellular] → tetradecanoate (n-C14:0) [cytoplasm]. Tetradecanoate (n-C14:0) transport in via uniport, no gene assigned.
- 1.5 Sodium [extracellular] + Phosphate [extracellular] ⇌ 1.5 Sodium [cytoplasm] + Phosphate [cytoplasm]. phosphate transport in/out via Na+ symporter, encoded by (SLC20A1) or (SLC20A2).
- L-Leucine [extracellular] + Sodium [extracellular] → L-Leucine [cytoplasm] + Sodium [cytoplasm]. L-leucine transport in via sodium symport, encoded by (SLC7A2) or (SLC38A1) or (SLC6A14) or (SLC38A4) or (SLC7A3) or (SLC3A2) or (SLC7A1).
- L-Leucine [extracellular] ⇌ L-Leucine [cytoplasm]. L-leucine transport via diffusion (extracellular to cytosol), encoded by (SLC43A1) or (SLC43A2).
- docosa-4,7,10,13,16-pentaenoic acid (n-6) [extracellular] ⇌ docosa-4,7,10,13,16-pentaenoic acid (n-6) [cytoplasm]. fatty acid transport via diffusion, no gene assigned.
- hydroxy coumarin [extracellular] ⇌ hydroxy coumarin [cytoplasm]. xenobiotic transport, no gene assigned.
- Sphingosine 1-phosphate [cytoplasm] ⇌ Sphingosine 1-phosphate [extracellular]. sphingosine-1-phosphate transport, no gene assigned.
- glycochenodeoxycholate [extracellular] ⇌ glycochenodeoxycholate [cytoplasm]. bile acid intracellular transport, no gene assigned.
- linoleic acid (all cis C18:2) n-6 [extracellular] ⇌ linoleic acid (all cis C18:2) n-6 [cytoplasm]. Linoleic acid (n-C18:2) transport in via diffusion, no gene assigned.
- Hydrogen peroxide [extracellular] ⇌ Hydrogen peroxide [cytoplasm]. hydrogen peroxide transport via diffusion, no gene assigned.
- Guanosine [extracellular] + 2 Sodium [extracellular] → Guanosine [cytoplasm] + 2 Sodium [cytoplasm]. guanosine transport in via sodium (1:2) symport, encoded by SLC28A3.
- 2,4 dihydroxy nitrophenol [extracellular] ⇌ 2,4 dihydroxy nitrophenol [cytoplasm]. xenobiotic transport, no gene assigned.
- 2 Sodium [extracellular] + Succinate [extracellular] ⇌ 2 Sodium [cytoplasm] + Succinate [cytoplasm]. succinate transport via sodium symport, encoded by SLC13A2.
- 3 Sodium [extracellular] + Succinate [extracellular] ⇌ 3 Sodium [cytoplasm] + Succinate [cytoplasm]. succinate transport via sodium symport, encoded by (SLC13A3) or (SLC13A3).
- Acetone [extracellular] + H+ [extracellular] ⇌ Acetone [cytoplasm] + H+ [cytoplasm]. acetone transport via proton symport, encoded by (SLC16A1) or (SLC16A3) or (SLC16A7).
- 4-Pyridoxate [cytoplasm] + ATP [cytoplasm] + H2O [cytoplasm] → 4-Pyridoxate [extracellular] + ADP [cytoplasm] + H+ [cytoplasm] + Phosphate [cytoplasm]. 4-Pyridoxal secretion, no gene assigned.
- 3-Methylimidazoleacetic acid [cytoplasm] ⇌ 3-Methylimidazoleacetic acid [extracellular]. 3MLDA extracellular transport via diffusion, no gene assigned.
- 2 Sodium [extracellular] + Taurine [extracellular] ⇌ 2 Sodium [cytoplasm] + Taurine [cytoplasm]. taurine transport (sodium symport) (2:1), encoded by SLC6A6.
- Pyridoxine [extracellular] ⇌ Pyridoxine [cytoplasm]. pyridoxine transport via diffusion, no gene assigned.
- Deoxyinosine [extracellular] ⇌ Deoxyinosine [cytoplasm]. deoxyinosine transport via diffusion, no gene assigned.
- Cytidine [extracellular] + 2 Sodium [extracellular] → Cytidine [cytoplasm] + 2 Sodium [cytoplasm]. cytidine transport (1:2 Na/cytd cotransport), encoded by SLC28A3.
- Cytidine [extracellular] ⇌ Cytidine [cytoplasm]. cytidine facilated transport in cytosol, encoded by (SLC29A2) or (SLC29A1).
- hydroxylated ebastine [extracellular] ⇌ hydroxylated ebastine [cytoplasm]. xenobiotic transport, no gene assigned.
- Pyridoxal [extracellular] ⇌ Pyridoxal [cytoplasm]. pyridoxal transport via diffusion, no gene assigned.
- 5 hydroxy omeprazole [extracellular] ⇌ 5 hydroxy omeprazole [cytoplasm]. xenobiotic transport, no gene assigned.
- (E)-carveol [extracellular] ⇌ (E)-carveol [cytoplasm]. xenobiotic transport, no gene assigned.
- Acetaldehyde [extracellular] ⇌ Acetaldehyde [cytoplasm]. acetaldehyde reversible transport, no gene assigned.
- 4-Nitrophenyl sulfate [extracellular] ⇌ 4-Nitrophenyl sulfate [cytoplasm]. xenobiotic transport, no gene assigned.
- linoelaidic acid (all trans C18:2) [extracellular] ⇌ linoelaidic acid (all trans C18:2) [cytoplasm]. fatty acid transport via diffusion, no gene assigned.
- Sodium [extracellular] + Uridine [extracellular] → Sodium [cytoplasm] + Uridine [cytoplasm]. uridine transport in via sodium symport, encoded by (SLC28A1) or (SLC28A1) or (SLC28A3) or (SLC28A2).
- L-3-Amino-isobutanoate [cytoplasm] → L-3-Amino-isobutanoate [extracellular]. 3-amino-isobutyrate transport, no gene assigned.
- H+ [extracellular] + Ammonium [cytoplasm] ⇌ H+ [cytoplasm] + Ammonium [extracellular]. ammonia transport via proton antiport, encoded by (RHAG) or (RHBG).
- 2 Sodium [extracellular] + Sulfate [extracellular] ⇌ 2 Sodium [cytoplasm] + Sulfate [cytoplasm]. sulfate transport via sodium symport, encoded by SLC13A4.
- 3 Sodium [extracellular] + Sulfate [extracellular] ⇌ 3 Sodium [cytoplasm] + Sulfate [cytoplasm]. sulfate transport via sodium symport, encoded by SLC13A1.
- Thiocyanate [cytoplasm] → Thiocyanate [extracellular]. Thiocyanate transport via diffusion (cytosol to extracellular), no gene assigned.
- L-Arabinitol [cytoplasm] → L-Arabinitol [extracellular]. L-arabinitol transport via passive diffusion, no gene assigned.
- ATP [cytoplasm] + H2O [cytoplasm] + 2 Sodium [extracellular] + (R)-Pantothenate [extracellular] → ADP [cytoplasm] + H+ [cytoplasm] + 2 Sodium [cytoplasm] + Phosphate [cytoplasm] + (R)-Pantothenate [cytoplasm]. Pantothenate sodium symporter  II, encoded by SLC5A6.
- Coumarin; 2H-1-Benzopyran-2-one [extracellular] ⇌ Coumarin; 2H-1-Benzopyran-2-one [cytoplasm]. xenobiotic transport, no gene assigned.
- Hydrogen cyanide [extracellular] ⇌ Hydrogen cyanide [cytoplasm]. Cyanide transport via diffusion (extracellular to cytosol), no gene assigned.
- L-Lysine [extracellular] → L-Lysine [cytoplasm]. L-lysine transport via diffusion (extracellular to cytosol), encoded by (SLC7A3) or (SLC38A4) or (SLC7A2) or (SLC7A1).
- ATP [cytoplasm] + H2O [cytoplasm] + phosphatidylethanolamine (homo sapiens) [extracellular] → ADP [cytoplasm] + H+ [cytoplasm] + phosphatidylethanolamine (homo sapiens) [cytoplasm] + Phosphate [cytoplasm]. phosphatidylethanolamine flippase, encoded by (ATP8A1) or (ATP10A).
- arachidonic acid [cytoplasm] + Sodium [cytoplasm] ⇌ arachidonic acid [extracellular] + Sodium [extracellular]. fatty acid electroneutral transport, encoded by SLC27A5.
- ATP [cytoplasm] + estrone glucuronide [cytoplasm] + H2O [cytoplasm] → ADP [cytoplasm] + estrone glucuronide [extracellular] + H+ [cytoplasm] + Phosphate [cytoplasm]. ABC transporter, encoded by (ABCC3) or (ABCC3) or (ABCC3).
- Thymine [extracellular] ⇌ Thymine [cytoplasm]. thymine reversible transport via facilated diffusion, encoded by SLC29A2.
- L-Tyrosine [extracellular] ⇌ L-Tyrosine [cytoplasm]. L-tyrosine transport, encoded by SLC16A10.
- Omeprazole c [extracellular] ⇌ Omeprazole c [cytoplasm]. xenobiotic transport, no gene assigned.
- gamma-Tocopherol [extracellular] → gamma-Tocopherol [cytoplasm]. gamma-Tocopherol (Vit. E) transport, no gene assigned.
- naphthalene epoxide [extracellular] ⇌ naphthalene epoxide [cytoplasm]. xenobiotic transport, no gene assigned.
- Tolbutamide c [extracellular] ⇌ Tolbutamide c [cytoplasm]. xenobiotic transport, no gene assigned.
- L-Isoleucine [extracellular] + Sodium [extracellular] → L-Isoleucine [cytoplasm] + Sodium [cytoplasm]. L-isoleucine transport in via sodium symport, encoded by SLC6A14.
- alpha-Tocopherol [extracellular] → alpha-Tocopherol [cytoplasm]. alpha-Tocopherol (Vit. E) transport, no gene assigned.
- Cys-Gly [extracellular] + 2 H+ [extracellular] → Cys-Gly [cytoplasm] + 2 H+ [cytoplasm]. Cys-Gly transport in via proton symport, encoded by SLC15A2.
- ATP [cytoplasm] + H2O [cytoplasm] + Phosphatidylcholine (homo sapiens) [cytoplasm] ⇌ ADP [cytoplasm] + H+ [cytoplasm] + Phosphatidylcholine (homo sapiens) [extracellular] + Phosphate [cytoplasm]. phosphatidylcholine transporter, encoded by (ABCB4) or (ABCB4) or (ABCB4).
- Butyrate (n-C4:0) [extracellular] + H+ [extracellular] ⇌ Butyrate (n-C4:0) [cytoplasm] + H+ [cytoplasm]. Butyrate transport via proton symport, reversible, encoded by SLC16A1.
- 3,4-Dihydroxyphenylethyleneglycol [cytoplasm] ⇌ 3,4-Dihydroxyphenylethyleneglycol [extracellular]. 3,4-Dihydroxyphenylethyleneglycol transport (diffusion), no gene assigned.
- sphingosylphosphorylcholine (homo sapiens) [cytoplasm] ⇌ sphingosylphosphorylcholine (homo sapiens) [extracellular]. sphingosylphosphorylcholine transport (diffusion), no gene assigned.
- Dehydroascorbate [extracellular] ⇌ Dehydroascorbate [cytoplasm]. dehydroascorbate transport (uniport), encoded by (SLC2A3) or (SLC2A1) or (SLC2A4).
- Glycerol [cytoplasm] ⇌ Glycerol [extracellular]. glycerol transport via channel, no gene assigned.
- 2 ATP [cytoplasm] + 2 H2O [cytoplasm] + 3 Metanephrine [cytoplasm] → 2 ADP [cytoplasm] + 2 H+ [cytoplasm] + 3 Metanephrine [extracellular] + 2 Phosphate [cytoplasm]. metanephrine secretion via secretory vesicle (ATP driven), no gene assigned.
- L-Histidine [extracellular] → L-Histidine [cytoplasm]. L-histidine transport via diffusion (extracellular to cytosol), encoded by SLC38A4.
- Methylglyoxal [cytoplasm] → Methylglyoxal [extracellular]. Methylglyoxal transport (cytosol to extracellular), no gene assigned.
- CO2 [extracellular] ⇌ CO2 [cytoplasm]. CO2 transporter via diffusion, no gene assigned.
- omega hydroxy hexadecanoate (n-C16:0) [extracellular] ⇌ omega hydroxy hexadecanoate (n-C16:0) [cytoplasm]. xenobiotic transport, no gene assigned.
- Hexadecenoate (n-C16:1) [extracellular] ⇌ Hexadecenoate (n-C16:1) [cytoplasm]. fatty acid transport via diffusion, no gene assigned.
- 7-alpha,24(S)-Dihydroxycholesterol [cytoplasm] ⇌ 7-alpha,24(S)-Dihydroxycholesterol [extracellular]. 24 trihydroxy cholesterol transport, no gene assigned.
- Perillyl alcohol [extracellular] ⇌ Perillyl alcohol [cytoplasm]. xenobiotic transport, no gene assigned.
- 4-Hydroxyphenylacetate [cytoplasm] ⇌ 4-Hydroxyphenylacetate [extracellular]. hydroxyphenylacetate transport via diffusion, no gene assigned.
- heptadecanoate [extracellular] ⇌ heptadecanoate [cytoplasm]. fatty acid transport via diffusion, no gene assigned.
- H+ [extracellular] + D-Lactate [extracellular] ⇌ H+ [cytoplasm] + D-Lactate [cytoplasm]. D-lactate transport via proton symport, encoded by (SLC16A3) or (SLC16A1) or (SLC16A8) or (SLC16A7).
- beta-Carotene [extracellular] ⇌ beta-Carotene [cytoplasm]. beta-carotene transport via diffusion, no gene assigned.
- hexacosanoate (n-C26:0) [extracellular] ⇌ hexacosanoate (n-C26:0) [cytoplasm]. fatty acid transport via diffusion, no gene assigned.
- 3 Sodium [extracellular] + Phosphate [extracellular] ⇌ 3 Sodium [cytoplasm] + Phosphate [cytoplasm]. phosphate transport in/out via three Na+ symporter, encoded by (SLC34A1) or (SLC34A2).
- ADPribose [extracellular] → ADPribose [cytoplasm]. ADPribose transport, encoded by CD38.
- Deoxyribose [extracellular] ⇌ Deoxyribose [cytoplasm]. deoxyribose transport via diffusion, no gene assigned.
- timnodonic acid C20:5, n-3 [extracellular] ⇌ timnodonic acid C20:5, n-3 [cytoplasm]. fatty acid transport via diffusion, no gene assigned.
- omega hydroxy tetradecanoate (n-C14:0) [extracellular] ⇌ omega hydroxy tetradecanoate (n-C14:0) [cytoplasm]. xenobiotic transport, no gene assigned.
- Glycine betaine [extracellular] + 2 Sodium [extracellular] ⇌ Glycine betaine [cytoplasm] + 2 Sodium [cytoplasm]. Betaine transport (sodium symport) (2:1), encoded by SLC6A12.
- H2O [extracellular] ⇌ H2O [cytoplasm]. H2O transport via diffusion, encoded by SLC5A1.
- elaidic acid [extracellular] ⇌ elaidic acid [cytoplasm]. fatty acid transport via diffusion, no gene assigned.
- 4-Nitrophenol [extracellular] ⇌ 4-Nitrophenol [cytoplasm]. xenobiotic transport, no gene assigned.
- Triiodothyronine sulfate [cytoplasm] → Triiodothyronine sulfate [extracellular]. Triiodothyronine sulfate transport (diffusion), no gene assigned.
- D-Alanine [extracellular] + L-Glutamine [cytoplasm] ⇌ D-Alanine [cytoplasm] + L-Glutamine [extracellular]. L-alanine/glutamine reversible exchange, encoded by (SLC7A10) and (SLC3A2).
- D-Alanine [extracellular] + Glycine [cytoplasm] ⇌ D-Alanine [cytoplasm] + Glycine [extracellular]. D-alanine/glycine reversible exchange, encoded by (SLC7A10) and (SLC3A2).
- D-Alanine [extracellular] + H+ [extracellular] ⇌ D-Alanine [cytoplasm] + H+ [cytoplasm]. D-alanine transport via proton symport, encoded by SLC36A1.
- L-Alanine [extracellular] + Glycine [cytoplasm] ⇌ L-Alanine [cytoplasm] + Glycine [extracellular]. L-alanine/glycine reversible exchange, encoded by (SLC7A10) and (SLC3A2).
- Glycine [cytoplasm] + L-Threonine [extracellular] ⇌ Glycine [extracellular] + L-Threonine [cytoplasm]. L-threonine/glycine reversible exchange, encoded by (SLC7A10) and (SLC3A2).
- Glycine [cytoplasm] + L-Serine [extracellular] ⇌ Glycine [extracellular] + L-Serine [cytoplasm]. L-Serine/Glycine reversible exchange, encoded by (SLC7A10) and (SLC3A2).
- L-Cysteine [cytoplasm] + Glycine [extracellular] ⇌ L-Cysteine [extracellular] + Glycine [cytoplasm]. L-cysteine/glycine reversible exchanger, encoded by (SLC7A10) and (SLC3A2).
- L-Cystine [extracellular] + L-Serine [cytoplasm] → L-Cystine [cytoplasm] + L-Serine [extracellular]. L-cystine/glycine exchanger (cystine in), encoded by SLC3A1 and SLC7A9.
- tetracosahexaenoic acid, n-3 [extracellular] ⇌ tetracosahexaenoic acid, n-3 [cytoplasm]. fatty acid transport via diffusion, no gene assigned.
- Nitric oxide [extracellular] ⇌ Nitric oxide [cytoplasm]. NO transport (diffusion), no gene assigned.
- octadecanoate (n-C18:0) [extracellular] ⇌ octadecanoate (n-C18:0) [cytoplasm]. fatty acid transport via diffusion, no gene assigned.
- Sodium [cytoplasm] + octadecanoate (n-C18:0) [cytoplasm] ⇌ Sodium [extracellular] + octadecanoate (n-C18:0) [extracellular]. fatty acid electroneutral transport, encoded by (SLC27A1) or (SLC27A1).
- L-Carnitine [cytoplasm] + H+ [extracellular] → L-Carnitine [extracellular] + H+ [cytoplasm]. L-carnitine outward transport (H+ antiport), encoded by SLC22A4.
- L-Carnitine [extracellular] ⇌ L-Carnitine [cytoplasm]. L-carnitine reversible transport, encoded by SLC22A5.
- L-Carnitine [extracellular] + Sodium [extracellular] → L-Carnitine [cytoplasm] + Sodium [cytoplasm]. L-carnitine inward transport by Na+ symport, encoded by SLC22A5.
- 2 Bicarbonate [cytoplasm] + Oxalate [extracellular] → 2 Bicarbonate [extracellular] + Oxalate [cytoplasm]. oxalate transport via bicarbonate countertransport, encoded by (SLC26A2) or (SLC26A1) or (SLC26A1) or (SLC26A1) or (SLC26A3).
- 2 Chloride [extracellular] + Oxalate [cytoplasm] → 2 Chloride [cytoplasm] + Oxalate [extracellular]. chloride transport via oxalate countertransport (2:1), encoded by (SLC26A6) or (SLC26A6) or (SLC26A6).
- Oxalate [cytoplasm] + 2 Sulfate [extracellular] → Oxalate [extracellular] + 2 Sulfate [cytoplasm]. sulfate transport via oxalate countertransport (2:1), encoded by (SLC26A6) or (SLC26A6) or (SLC26A6).
- cervonic acid, C22:6 n-3 [extracellular] ⇌ cervonic acid, C22:6 n-3 [cytoplasm]. fatty acid transport via diffusion, no gene assigned.
- cervonic acid, C22:6 n-3 [cytoplasm] + Sodium [cytoplasm] ⇌ cervonic acid, C22:6 n-3 [extracellular] + Sodium [extracellular]. fatty acid electroneutral transport, encoded by (SLC27A5) or (SLC27A2).
- L-Asparagine [cytoplasm] + Sodium [extracellular] + L-Threonine [extracellular] → L-Asparagine [extracellular] + Sodium [cytoplasm] + L-Threonine [cytoplasm]. L-threonine/L-asparagine Na-dependent exchange (Thr-L in), encoded by SLC1A5.
- L-Asparagine [extracellular] + H+ [cytoplasm] + 2 Sodium [extracellular] ⇌ L-Asparagine [cytoplasm] + H+ [extracellular] + 2 Sodium [cytoplasm]. Asparagine transport (Na, H coupled), encoded by (SLC38A5) or (SLC38A3).
- Sodium [cytoplasm] + octadecenoate (n-C18:1) [cytoplasm] ⇌ Sodium [extracellular] + octadecenoate (n-C18:1) [extracellular]. fatty acid electroneutral transport, encoded by (SLC27A1) or (SLC27A1).
- octadecenoate (n-C18:1) [extracellular] ⇌ octadecenoate (n-C18:1) [cytoplasm]. fatty acid transport via diffusion, no gene assigned.
- lignoceric acid [cytoplasm] + Sodium [cytoplasm] ⇌ lignoceric acid [extracellular] + Sodium [extracellular]. fatty acid electroneutral transport, encoded by (SLC27A5) or (SLC27A2).
- lignoceric acid [extracellular] ⇌ lignoceric acid [cytoplasm]. fatty acid transport via diffusion, no gene assigned.
- adrenic acid [extracellular] ⇌ adrenic acid [cytoplasm]. fatty acid transport via diffusion, no gene assigned.
- adrenic acid [cytoplasm] + Sodium [cytoplasm] ⇌ adrenic acid [extracellular] + Sodium [extracellular]. fatty acid electroneutral transport, encoded by (SLC27A5) or (SLC27A2).
- Sodium [cytoplasm] + nervonic acid [cytoplasm] ⇌ Sodium [extracellular] + nervonic acid [extracellular]. fatty acid electroneutral transport, encoded by (SLC27A5) or (SLC27A2).
- nervonic acid [extracellular] ⇌ nervonic acid [cytoplasm]. fatty acid transport via diffusion, no gene assigned.
- Vitamin D3 [cytoplasm] → Vitamin D3 [extracellular]. Vitamin D3 release, no gene assigned.
- Vitamin D3 [extracellular] → Vitamin D3 [cytoplasm]. Vitamin D3 uptake, no gene assigned.
- Arachidic acid [extracellular] ⇌ Arachidic acid [cytoplasm]. fatty acid transport via diffusion, no gene assigned.
- Arachidic acid [cytoplasm] + Sodium [cytoplasm] ⇌ Arachidic acid [extracellular] + Sodium [extracellular]. fatty acid electroneutral transport, encoded by SLC27A5.